A KEGG organism pathway
Organism: Yersinia enterocolitica subsp. palearctica 105.5R(r) (serotype:O:9) (Prokaryotes > Bacteria > Enterobacteria > Yersinia)
Genes are placed on KEGG's reference pathway by orthology. The organism may not use every step.

Genes:
* YE105_C0172: putative undecaprenyl-phosphate alpha-N-acetylglucosaminyltransferase [K02851; EC 2.7.8.33, 2.7.8.35]

Name of this pathway: O-Antigen repeat unit biosynthesis - Yersinia enterocolitica subsp. palearctica 105.5R(r) (serotype:O:9)
KEGG pathway yep00542
Class: Metabolism > Glycan biosynthesis and metabolism
